# Cardiolipin Biosynthesis CL(i-15:0/i-15:0/20:0/a-25:0) (PW451109)

Organism: Homo sapiens
Category: Metabolic

## Summary
Cardiolipin (CL) is an important component of the inner mitochondrial membrane where it constitutes about 20% of the total lipid composition. It is essential for the optimal function of numerous enzymes that are involved in mitochondrial energy metabolism (Wikipedia). Cardiolipin biosynthesis occurs mainly in the mitochondria, but there also exists an alternative synthesis route for CDP-diacylglycerol that takes place in the endoplasmic reticulum. This second route may supplement this pathway. All membrane-localized enzymes are coloured dark green in the image. First, dihydroxyacetone phosphate (or glycerone phosphate) from glycolysis is used by the cytosolic enzyme glycerol-3-phosphate dehydrogenase [NAD(+)] to synthesize sn-glycerol 3-phosphate. Second, the mitochondrial outer membrane enzyme glycerol-3-phosphate acyltransferase esterifies an acyl-group to the sn-1 position of sn-glycerol 3-phosphate to form 1-acyl-sn-glycerol 3-phosphate (lysophosphatidic acid or LPA). Third, the enzyme 1-acyl-sn-glycerol-3-phosphate acyltransferase converts LPA into phosphatidic acid (PA or 1,2-diacyl-sn-glycerol 3-phosphate) by esterifying an acyl-group to the sn-2 position of the glycerol backbone. PA is then transferred to the inner mitochondrial membrane to continue cardiolipin synthesis. Fourth, magnesium-dependent phosphatidate cytidylyltransferase catalyzes the conversion of PA into CDP-diacylglycerol. Fifth, CDP-diacylglycerol--glycerol-3-phosphate 3-phosphatidyltransferase synthesizes phosphatidylglycerophosphate (PGP). Sixth, phosphatidylglycerophosphatase and protein-tyrosine phosphatase dephosphorylates PGP to form phosphatidylglycerol (PG). Last, cardiolipin synthase catalyzes the synthesis of cardiolipin by transferring a phosphatidyl group from a second CDP-diacylglycerol to PG. It requires a divalent metal cation cofactor.

## Reactions among these elements
1. Dihydroxyacetone phosphate + NADH => Glycerol 3-phosphate + NAD; catalyst: Glycerol-3-phosphate dehydrogenase [NAD(+)], cytoplasmic (GPD1)
2. Isopentadecanoyl-CoA + Glycerol 3-phosphate => Coenzyme A + LysoPA(i-15:0/0:0); catalyst: Glycerol-3-phosphate acyltransferase

## Proteins
Glycerol-3-phosphate dehydrogenase [NAD(+)], cytoplasmic (GPD1, P21695); 1-Acyl-sn-glycerol-3-phosphate acyltransferase epsilon (AGPAT5, Q9NUQ2); Phosphatidate cytidylyltransferase 2 (CDS2, O95674); CDP-diacylglycerol--glycerol-3-phosphate 3-phosphatidyltransferase, mitochondrial (PGS1, Q32NB8); Phosphatidylglycerophosphatase and protein-tyrosine phosphatase 1 (PTPMT1, Q8WUK0); Cardiolipin synthase (CRLS1, Q9UJA2); Glycerol-3-phosphate acyltransferase

## Genes in the diagram
GPAM

## Metabolites
CDP-DG(i-15:0/i-15:0); Coenzyme A; Cytidine monophosphate; Cytidine triphosphate; Dihydroxyacetone phosphate; Glycerol 3-phosphate; Hydrogen Ion; Isopentadecanoyl-CoA; LysoPA(i-15:0/0:0); NAD; NADH; PA(i-15:0/i-15:0); PG(16:0/16:0); Phosphate; Pyrophosphate; Water

## References
PMID 16678169, PMID 21173190, PMID 22409430, PMID 16460752